Pathway: Novobiocin biosynthesis - Mycobacterium tuberculosis RGTB327
KEGG pathway mtg00401
Organism: Mycobacterium tuberculosis RGTB327 (Prokaryotes > Bacteria > Actinomycetota > Mycobacterium)
Projected from a reference pathway through KEGG orthologs, so not all of it need apply to this organism.
Class: Metabolism > Biosynthesis of other secondary metabolites

## Reactions
* L-Tyrosine <=> 3-(4-Hydroxyphenyl)pyruvate. L-Tyrosine + 2-Oxoglutarate <=> 3-(4-Hydroxyphenyl)pyruvate + L-Glutamate (R00734, EC 2.6.1.9). Catalysed by histidinol-phosphate aminotransferase: MRGA327_09945, MRGA327_13770, MRGA327_23240.
* Prephenate => 3-(4-Hydroxyphenyl)pyruvate. Prephenate + NAD+ <=> 3-(4-Hydroxyphenyl)pyruvate + CO2 + NADH + H+ (R01728, EC 1.3.1.12). Catalysed by prephenate dehydrogenase: MRGA327_23125.
